Reactions with no subsystem in Shigella flexneri K 304
Subsystem of AGORA2 Shigella flexneri K 304, a genome-scale metabolic model of Shigella flexneri K 304, version 2.01. It holds 35 reactions and 10 genes.

- ADP [cytosol] + 4 H+ [periplasm] + phosphate [cytosol] -> ATP [cytosol] + H2O [cytosol] + 3 H+ [cytosol]. ATP synthase (four protons for one ATP), periplasmatic, no gene assigned.
- 2 H+ [cytosol] + 0.5 O2 [cytosol] + Ubiquinol-8 [cytosol] -> H2O [cytosol] + 2 H+ [periplasm] + Ubiquinone-8 [cytosol]. cytochrome oxidase bd (ubiquinol-8: 2 protons), periplasmatic, no gene assigned.
- Formate [cytosol] + 3 H+ [cytosol] + Ubiquinone-8 [cytosol] -> CO2 [cytosol] + 2 H+ [periplasm] + Ubiquinol-8 [cytosol]. formate dehydrogenase (quinone-8: 2 protons), periplasmatic, no gene assigned.
- Reduced FMN + Isethionic acid + O2 -> FMN + glycolaldehyde + H2O + H+ + Sulfite in the cytosol. FMNH2-dependent monooxygenase (EC 1.14.14.5), encoded by SFK304_RS06110.
- Reduced FMN + methanesulfonate + O2 -> formaldehyde + FMN + H2O + H+ + Sulfite in the cytosol. FMNH2-dependent monooxygenase (methanesulfonate) (EC 1.14.14.34, 1.14.14.5, 1.14.14.), encoded by SFK304_RS06110.
- ethanesulfonate + Reduced FMN + O2 -> Acetaldehyde + FMN + H2O + H+ + Sulfite in the cytosol. FMNH2-dependent monooxygenase (ethanesulfonate), encoded by SFK304_RS06110.
- butanesulfonate + Reduced FMN + O2 -> Butanal + FMN + H2O + H+ + Sulfite in the cytosol. FMNH2-dependent monooxygenase (butanesulfonate) (EC 1.14.14.5), encoded by SFK304_RS06110.
- Reduced FMN + hexanesulfonate + O2 -> FMN + H2O + H+ + hexanal + Sulfite in the cytosol. FMN-dependent monooxygenase (hexanesulfonate), encoded by SFK304_RS06110.
- Reduced FMN + O2 + sulfoacetate -> FMN + glyoxylate + H2O + H+ + Sulfite in the cytosol. FMNH2-dependent monooxygenase (sulfoacetate), encoded by SFK304_RS06110.
- Reduced ferredoxin + NADP+ -> Oxidized ferredoxin + H+ + NADPH in the cytosol. frdo (EC 1.18.1.2), encoded by SFK304_RS21310.
- Hydrogen [cytosol] + 2 H+ [cytosol] + Ubiquinone-8 [cytosol] -> 2 H+ [periplasm] + Ubiquinol-8 [cytosol]. hydrogenase (ubiquinone-8: 2 protons), periplasmatic, no gene assigned.
- H+ + NADH + Ubiquinone-8 -> NAD+ + Ubiquinol-8 in the cytosol. NADH dehydrogenase (ubiquinone-8 ) (EC 1.6.5.3), encoded by SFK304_RS07475.
- 4.5 H+ [cytosol] + NADH [cytosol] + Ubiquinone-8 [cytosol] -> 3.5 H+ [periplasm] + NAD+ [cytosol] + Ubiquinol-8 [cytosol]. NADH dehydrogenase (ubiquinone-8 & 3.5 protons), periplasmatic, no gene assigned.
- 2 H+ [cytosol] + Nitrate [cytosol] + Ubiquinol-8 [cytosol] -> H2O [cytosol] + 2 H+ [periplasm] + Nitrite [cytosol] + Ubiquinone-8 [cytosol]. Nitrate reductase (Ubiquinol-8), periplasmatic, no gene assigned.
- 6 Ferricytochrome c + 2 H2O + Ammonium <-> 6 Ferrocytochrome C + 8 H+ + Nitrite in the cytosol. Cytochrome c nitrite reductase (EC 1.7.2.2), encoded by SFK304_RS20600.
- Nitrate [periplasm] + Ubiquinol-8 [cytosol] -> H2O [periplasm] + Nitrite [periplasm] + Ubiquinone-8 [cytosol]. Respiratory nitrate reductase, periplasmic (Ubiquinol), periplasmatic, no gene assigned.
- 2 H+ [periplasm] + 3 Menaquinol 8 [cytosol] + Nitrite [periplasm] -> 2 H2O [periplasm] + 3 Menaquinone 8 [cytosol] + Ammonium [periplasm]. Ammonia-forming cytochrome c nitrite reductase, periplasmic (Menaquinol), periplasmatic, no gene assigned.
- Hydrogen [cytosol] + 2 H+ [cytosol] + Menaquinone 8 [cytosol] -> 2 H+ [periplasm] + Menaquinol 8 [cytosol]. Hydrogenase (menaquinone8: 2 protons), periplasmatic, no gene assigned.
- 4 H+ [cytosol] + Menaquinol 8 [cytosol] + 0.5 O2 [cytosol] -> H2O [cytosol] + 4 H+ [periplasm] + Menaquinone 8 [cytosol]. Cytochrome oxidase, proton pump (Menaquinol), periplasmatic, no gene assigned.
- H+ + Menaquinone 8 + NADH -> Menaquinol 8 + NAD+ in the cytosol. NADH dehydrogenase (menaquinone-8 & 0 protons) (EC 1.6.5.3), encoded by SFK304_RS07475.
- 2 H+ [cytosol] + Menaquinol 8 [cytosol] + 0.5 O2 [cytosol] -> H2O [cytosol] + 2 H+ [periplasm] + Menaquinone 8 [cytosol]. cytochrome oxidase bd (menaquinol-8: 2 protons), periplasmatic, no gene assigned.
- 0.0030965 10-Formyltetrahydrofolate + 0.0030965 2-Demethylmenaquinone 8 + 0.0030965 5-Methyltetrahydrofolate + 0.0030965 acyl carrier protein + 0.025011 Peptidoglycan polymer (n subunits) + 0.0030965 Adenosylcobalamin + 0.42793 L-alanine + 0.0030965 S-Adenosyl-L-methionine + 0.2467 L-arginine + 0.20083 L-asparagine + 0.20083 L-aspartate + 40.1102 ATP + 0.0030965 calcium(2+) + 0.0030965 Chloride + 0.010648 cardiolipin (tetraoctadecanoyl, n-C18:0) + 0.010648 cardiolipin (14-methyl-hexadecanoyl, anteiso-C17) + 0.010648 cardiolipin (15-methyl-hexadecanoyl, iso-C17) + 0.0030965 CoA + 0.0030965 Co2+ + 0.025011 core oligosaccharide lipid A + 0.084104 CTP + 0.0030965 Cu2+ + 0.076147 L-cysteine + 0.015828 dATP + 0.016213 dCTP + 0.016213 dGTP + DNA replication + 0.02504 dTDP-L-rhamnose + 0.015828 dTTP + 0.0030965 FAD + 0.0030965 Fe2+ + 0.0030965 Fe3+ + 0.21909 L-glutamine + 0.21909 L-glutamate + 0.50987 Glycine + 0.0030965 Reduced glutathione + 0.13541 GTP + 35.5403 H2O + 0.079264 L-histidine + 0.2418 L-isoleucine + 0.0030965 potassium + 0.02504 KDO(2)-lipid IV(A) with laurate + 0.37539 L-leucine + 0.28544 L-lysine + 0.1278 L-methionine + 0.0030965 magnesium + 0.0030965 Mn2+ + 0.0030965 Menaquinone 8 + 0.0030965 NAD+ + 0.0030965 NADP+ + 0.010648 phosphatidylethanolamine (dioctadecanoyl, n-C18:0) + 0.010648 Phosphatidylethanolamine (14-methyl-hexadecanoyl, anteiso-C17) + 0.010648 Phosphatidylethanolamine (15-methyl-hexadecanoyl, iso-C17) + 0.010648 Phosphatidylglycerol (dioctadecanoyl, n-C18:0) + 0.010648 Phosphatidylglycerol (14-methyl-hexadecanoyl, anteiso-C17) + 0.010648 Phosphatidylglycerol (15-methyl-hexadecanoyl, iso-C17) + 0.15452 L-phenylalanine + 0.0030965 Protoheme + 0.18435 L-proline + Protein biosynthesis + 0.0030965 Putrescine + 0.0030965 Pyridoxal 5-phosphate + 0.0030965 Ubiquinone-8 + 0.0030965 Riboflavin + RNA transcription + 0.17946 L-serine + 0.0030965 Siroheme + 0.0030965 sulfate + 0.0030965 Spermidine + 0.0030965 5,6,7,8-Tetrahydrofolate + 0.0030965 Thiamine diphosphate + 0.21107 L-threonine + 0.047202 L-tryptophan + 0.12068 L-tyrosine + 0.025011 Undecaprenyl diphosphate + 0.090832 UTP + 0.35223 L-valine + 0.0030965 Zinc -> 0.025011 Peptidoglycan polymer (n-1 subunits) + 40 ADP + 0.0030965 apoprotein + Produced biomass + 0.0030965 Cobinamide + 0.0030965 5,6-Dimethylbenzimidazole + 40 H+ + 39.9969 phosphate + 0.4846 Diphosphate in the cytosol. bio1, no gene assigned.
- Dimethyl sulfoxide + Menaquinol 8 -> Dimethyl sulfide + H2O + Menaquinone 8 in the cytosol. Dimethyl sulfoxide reductase (Menaquinol 8) (EC 1.8.5.3), encoded by SFK304_RS05210 and unknown gene and SFK304_RS05205.
- Dimethyl sulfoxide [periplasm] + Menaquinol 8 [cytosol] -> Dimethyl sulfide [periplasm] + H2O [periplasm] + Menaquinone 8 [cytosol]. Dimethyl sulfoxide reductase (Menaquinol), periplasmatic, no gene assigned.
- 2 H+ [cytosol] + Menaquinol 8 [cytosol] + Nitrate [cytosol] -> H2O [cytosol] + 2 H+ [periplasm] + Menaquinone 8 [cytosol] + Nitrite [cytosol]. Nitrate reductase (Menaquinol-8), periplasmatic, no gene assigned.
- Menaquinol 8 [cytosol] + Nitrate [periplasm] -> H2O [periplasm] + Menaquinone 8 [cytosol] + Nitrite [periplasm]. Respiratory nitrate reductase, periplasmic (Menaquinol), periplasmatic, no gene assigned.
- 2 H+ [periplasm] + Nitrite [periplasm] + 3 Ubiquinol-8 [cytosol] -> 2 H2O [periplasm] + Ammonium [periplasm] + 3 Ubiquinone-8 [cytosol]. Ammonia-forming cytochrome c nitrite reductase, periplasmic (Ubiquinol), periplasmatic, no gene assigned.
- H+ + Menaquinol 8 + Trimethylamine N-oxide -> H2O + Menaquinone 8 + trimethylamine in the cytosol. Trimethylamine N-oxide reductase (menaquinol 8) (EC 1.6.6.9), encoded by unknown gene and SFK304_RS05210 and SFK304_RS05205.
- H+ [periplasm] + Menaquinol 8 [cytosol] + Trimethylamine N-oxide [periplasm] -> H2O [periplasm] + Menaquinone 8 [cytosol] + trimethylamine [periplasm]. Trimethylamine N-oxide reductase menaquinol 8 (extracellular) irreversible, periplasmatic, no gene assigned.
- 2-Demethylmenaquinol 8 [cytosol] + H+ [periplasm] + Trimethylamine N-oxide [periplasm] <-> 2-Demethylmenaquinone 8 [cytosol] + H2O [periplasm] + trimethylamine [periplasm]. Trimethylamine N-oxide reductase demethylmenaquinol 8 (extracellular), periplasmatic, no gene assigned.
- 2-Demethylmenaquinone 8 + Hydrogen -> 2-Demethylmenaquinol 8 in the cytosol. Hydrogenase (Demethylmenaquinone-8: 2 protons) (EC 1.12.99.6), encoded by (SFK304_RS06330 or SFK304_RS18475) and (SFK304_RS06325 or SFK304_RS18490).
- 2-Demethylmenaquinol 8 + Dimethyl sulfoxide -> 2-Demethylmenaquinone 8 + Dimethyl sulfide + H2O in the cytosol. Dimethyl sulfoxide reductase (Demethylmenaquinol 8) (EC 1.8.5.3), encoded by unknown gene and SFK304_RS05210 and SFK304_RS05205.
- 2-Demethylmenaquinone 8 + H+ + NADH -> 2-Demethylmenaquinol 8 + NAD+ in the cytosol. NADH dehydrogenase (demethylmenaquinone-8 & 0 protons) (EC 1.6.5.3), encoded by SFK304_RS07475.
- 2-Demethylmenaquinol 8 [cytosol] + Dimethyl sulfoxide [periplasm] -> 2-Demethylmenaquinone 8 [cytosol] + Dimethyl sulfide [periplasm] + H2O [periplasm]. Dimethyl sulfoxide reductase (2-demethylmenaquinone), periplasmatic, no gene assigned.
- 2-Demethylmenaquinol 8 + H+ + Trimethylamine N-oxide -> 2-Demethylmenaquinone 8 + H2O + trimethylamine in the cytosol. Trimethylamine N-oxide reductase (demethylmenaquinol 8) (EC 1.6.6.9), encoded by SFK304_RS05205 and SFK304_RS05210 and unknown gene.